A KEGG organism pathway
Organism: Helicobacter pylori India7 (Prokaryotes > Bacteria > Campylobacterota > Helicobacter) (part 2 of 2)
Genes are placed on KEGG's reference pathway by orthology. The organism may not use every step.

Further reactions:
  trans,trans-Farnesyl diphosphate <=> all-trans-Octaprenyl diphosphate. trans,trans-Farnesyl diphosphate + 5 Isopentenyl diphosphate <=> all-trans-Octaprenyl diphosphate + 5 Diphosphate (R09248, EC 2.5.1.90). Catalysed by octaprenyl-diphosphate synthase: HPIN_01075.
  Acyl-carrier protein + Malonyl-CoA <=> Malonyl-[acyl-carrier protein]. Malonyl-CoA + Acyl-carrier protein <=> CoA + Malonyl-[acyl-carrier protein] (R01626, EC 2.3.1.39). Catalysed by [acyl-carrier-protein] S-malonyltransferase: HPIN_00425.
  Acetyl-CoA <=> Malonyl-CoA. ATP + Acetyl-CoA + HCO3- <=> ADP + Orthophosphate + Malonyl-CoA (R00742, EC 6.4.1.2). Catalysed by acetyl-CoA carboxylase, biotin carboxylase subunit: HPIN_05350; acetyl-CoA carboxylase carboxyl transferase subunit alpha: HPIN_04085; acetyl-CoA carboxylase carboxyl transferase subunit beta: HPIN_04850; acetyl-CoA carboxylase biotin carboxyl carrier protein: HPIN_05345.
  Acetate <=> Acetyl-CoA. ATP + Acetate + CoA <=> AMP + Diphosphate + Acetyl-CoA (R00235, EC 6.2.1.1). Catalysed by acetyl-CoA synthetase: HPIN_01875.
  Malonyl-CoA <=> Dodecanoyl-[acyl-carrier protein]. Malonyl-CoA + Acetyl-CoA <=> Dodecanoyl-[acyl-carrier protein] (R11671). Catalysed by 3-oxoacyl-[acyl-carrier protein] reductase: fabG (HPIN_04070); enoyl-[acyl-carrier protein] reductase I: HPIN_06165; [acyl-carrier-protein] S-malonyltransferase: HPIN_00425.
  L-Aspartate <=> Oxaloacetate. L-Aspartate + 2-Oxoglutarate <=> Oxaloacetate + L-Glutamate (R00355, EC 2.6.1.1). Catalysed by aspartate aminotransferase: HPIN_03280.
  Pyruvate <=> Phosphoenolpyruvate. ATP + Pyruvate + H2O <=> AMP + Phosphoenolpyruvate + Orthophosphate (R00199, EC 2.7.9.2). Catalysed by pyruvate, water dikinase: HPIN_00580.
  Pyruvate <=> Acetyl-CoA. 2 Reduced ferredoxin + Acetyl-CoA + CO2 + 2 H+ <=> 2 Oxidized ferredoxin + Pyruvate + CoA (R01196, EC 1.2.7.1, 1.2.7.11). Catalysed by pyruvate ferredoxin oxidoreductase alpha subunit: porA (HPIN_05485); pyruvate ferredoxin oxidoreductase beta subunit: HPIN_05490; pyruvate ferredoxin oxidoreductase delta subunit: porD (HPIN_05480); pyruvate ferredoxin oxidoreductase gamma subunit: HPIN_05475; 2-oxoglutarate/2-oxoacid ferredoxin oxidoreductase subunit alpha: oorA (HPIN_03920); 2-oxoglutarate/2-oxoacid ferredoxin oxidoreductase subunit beta: oorB (HPIN_03915).
  4-Coumarate <=> 4-Hydroxystyrene. 4-Coumarate <=> 4-Hydroxystyrene + CO2 (R02952, EC 4.1.1.102). Catalysed by flavin prenyltransferase: HPIN_07730.
  L-Tyrosine <=> 3-(4-Hydroxyphenyl)pyruvate. L-Tyrosine + 2-Oxoglutarate <=> 3-(4-Hydroxyphenyl)pyruvate + L-Glutamate (R00734, EC 2.6.1.1). Catalysed by aspartate aminotransferase: HPIN_03280.
  Dimethylallyl diphosphate <=> tRNA containing 6-isopentenyladenosine. Dimethylallyl diphosphate + tRNA adenine <=> Diphosphate + tRNA containing 6-isopentenyladenosine (R01122, EC 2.5.1.75). Catalysed by tRNA dimethylallyltransferase: miaA (HPIN_07325).
  Dimethylallyl diphosphate <=> 1-Hydroxy-2-methyl-2-butenyl 4-diphosphate. Dimethylallyl diphosphate + 2 Oxidized ferredoxin + H2O <=> 1-Hydroxy-2-methyl-2-butenyl 4-diphosphate + 2 Reduced ferredoxin + 2 H+ (R08210, EC 1.17.7.4). Catalysed by 4-hydroxy-3-methylbut-2-en-1-yl diphosphate reductase: ispH.
  Chorismate <=> 3-[(1-Carboxyvinyl)oxy]benzoate. Chorismate <=> 3-[(1-Carboxyvinyl)oxy]benzoate + H2O (R10666, EC 4.2.1.151). Catalysed by chorismate dehydratase: HPIN_02705.
  3-[(1-Carboxyvinyl)oxy]benzoate <=> 6-Amino-6-deoxyfutalosine. S-Adenosyl-L-methionine + 3-[(1-Carboxyvinyl)oxy]benzoate + H2O <=> 6-Amino-6-deoxyfutalosine + L-Methionine + HCO3- (R10667, EC 2.5.1.120). Catalysed by aminodeoxyfutalosine synthase: HPIN_03370.
  6-Amino-6-deoxyfutalosine <=> Dehypoxanthine futalosine. 6-Amino-6-deoxyfutalosine + H2O <=> Dehypoxanthine futalosine + Adenine (R10668, EC 3.2.2.30). Catalysed by adenosylhomocysteine/aminodeoxyfutalosine nucleosidase: HPIN_00420.
  Dehypoxanthine futalosine <=> Cyclic dehypoxanthine futalosine. Dehypoxanthine futalosine + S-Adenosyl-L-methionine <=> Cyclic dehypoxanthine futalosine + 5'-Deoxyadenosine + L-Methionine (R08588, EC 1.21.98.1). Catalysed by cyclic dehypoxanthinyl futalosine synthase: HPIN_03360.
  Cyclic dehypoxanthine futalosine <=> 1,4-Dihydroxy-6-naphthoate. Cyclic dehypoxanthine futalosine <=> 1,4-Dihydroxy-6-naphthoate + Glycerone (R08589, EC 4.1.99.29). Catalysed by 5,8-dihydroxy-2-naphthoate synthase: HPIN_00740.
  6-Amino-6-deoxyfutalosine <=> Futalosine. 6-Amino-6-deoxyfutalosine + H2O <=> Futalosine + Ammonia (R10695, EC 3.5.4.40). Catalysed by aminodeoxyfutalosine deaminase: HPIN_01205.
  2-Oxoglutarate <=> Succinyl-CoA. 2 Reduced ferredoxin + Succinyl-CoA + CO2 + 2 H+ <=> 2 Oxidized ferredoxin + 2-Oxoglutarate + CoA (R01197, EC 1.2.7.11, 1.2.7.3). Catalysed by 2-oxoglutarate/2-oxoacid ferredoxin oxidoreductase subunit alpha: oorA; 2-oxoglutarate/2-oxoacid ferredoxin oxidoreductase subunit beta: oorB; 2-oxoglutarate ferredoxin oxidoreductase subunit delta: oorD (HPIN_03925); 2-oxoglutarate ferredoxin oxidoreductase subunit gamma: oorC (HPIN_03910).
  Uroporphyrinogen I <=> Coproporphyrinogen I. Uroporphyrinogen I <=> Coproporphyrinogen I + 4 CO2 (R04972, EC 4.1.1.37). Catalysed by uroporphyrinogen decarboxylase: hemE.
  Heme <=> Biliverdin-IX-delta. Heme + 3 Reduced acceptor + 3 Oxygen <=> Biliverdin-IX-delta + CO + Fe2+ + 3 Acceptor + 3 H2O (R11816, EC 1.14.99.58). Catalysed by heme oxygenase (biliverdin-IX-beta and delta-forming): HPIN_01445.
  3-Phospho-D-glycerate <=> 3-Phospho-D-glyceroyl phosphate. ATP + 3-Phospho-D-glycerate <=> ADP + 3-Phospho-D-glyceroyl phosphate (R01512, EC 2.7.2.3). Catalysed by phosphoglycerate kinase: pgk (HPIN_07075).
  3-Phospho-D-glycerate <=> 3-Phosphonooxypyruvate. 3-Phospho-D-glycerate + NAD+ <=> 3-Phosphonooxypyruvate + NADH + H+ (R01513, EC 1.1.1.95). Catalysed by D-3-phosphoglycerate dehydrogenase / 2-oxoglutarate reductase: HPIN_05210.
  L-Serine <=> Pyruvate. L-Serine <=> Pyruvate + Ammonia (R00220, EC 4.3.1.17). Catalysed by L-serine dehydratase: HPIN_00630.
  L-Serine <=> O-Phospho-L-serine. O-Phospho-L-serine + H2O <=> L-Serine + Orthophosphate (R00582, EC 3.1.3.3). Catalysed by phosphoserine phosphatase: HPIN_03380.
  L-Cystathionine <=> L-Homocysteine. L-Cystathionine + H2O <=> L-Homocysteine + Ammonia + Pyruvate (R01286, EC 4.4.1.13). Catalysed by cysteine-S-conjugate beta-lyase: HPIN_00515.
  2-Oxo-5-methylthiopentanoic acid <=> Homomethionine. 2-Oxo-5-methylthiopentanoic acid + L-Amino acid <=> Homomethionine + 2-Oxo acid (R08622, EC 2.6.1.-). Catalysed by branched-chain amino acid aminotransferase: HPIN_07770.
  2-Phospho-D-glycerate <=> Phosphoenolpyruvate. 2-Phospho-D-glycerate <=> Phosphoenolpyruvate + H2O (R00658, EC 4.2.1.11). Catalysed by enolase 1/2/3: eno (HPIN_00750).
  2-Phospho-D-glycerate <=> 3-Phospho-D-glycerate (R01518, EC 5.4.2.12). Catalysed by 2,3-bisphosphoglycerate-independent phosphoglycerate mutase: HPIN_04970.
  Ammonia <=> L-Glutamine. L-Glutamine + H2O <=> L-Glutamate + Ammonia (R00256, EC 6.3.5.5). Catalysed by carbamoyl-phosphate synthase large subunit: carB; carbamoyl-phosphate synthase small subunit: HPIN_06530.
  L-Proline <=> (S)-1-Pyrroline-5-carboxylate. L-Proline + NAD+ <=> (S)-1-Pyrroline-5-carboxylate + NADH + H+ (R01248, EC 1.5.1.2). Catalysed by pyrroline-5-carboxylate reductase: HPIN_05760.
  L-Proline <=> (S)-1-Pyrroline-5-carboxylate. L-Proline + NADP+ <=> (S)-1-Pyrroline-5-carboxylate + NADPH + H+ (R01251, EC 1.5.1.2). Catalysed by pyrroline-5-carboxylate reductase: HPIN_05760.
  L-Proline <=> (S)-1-Pyrroline-5-carboxylate. L-Proline + Quinone <=> (S)-1-Pyrroline-5-carboxylate + Hydroquinone (R01253, EC 1.5.5.2). Catalysed by RHH-type transcriptional regulator, proline utilization regulon repressor / proline dehydrogenase / delta 1-pyrroline-5-carboxylate dehydrogenase: HPIN_00245.
  Phosphatidate <=> CDP-diacylglycerol. CDP-diacylglycerol + H2O <=> CMP + Phosphatidate (R01797, EC 3.6.1.26). Catalysed by CDP-diacylglycerol pyrophosphatase: HPIN_02260.
  CDP-diacylglycerol <=> Phosphatidylserine. CDP-diacylglycerol + L-Serine <=> CMP + Phosphatidylserine (R01800, EC 2.7.8.8). Catalysed by CDP-diacylglycerol---serine O-phosphatidyltransferase: HPIN_01740.
  Phosphatidylserine <=> Phosphatidylethanolamine. Phosphatidylserine <=> Phosphatidylethanolamine + CO2 (R02055, EC 4.1.1.65). Catalysed by phosphatidylserine decarboxylase: HPIN_07130.
  Phosphatidate <=> CDP-diacylglycerol. CTP + Phosphatidate <=> Diphosphate + CDP-diacylglycerol (R01799, EC 2.7.7.41). Catalysed by phosphatidate cytidylyltransferase: HPIN_00940.
  Phosphatidate <=> 1-Acyl-sn-glycerol 3-phosphate. Phosphatidate + CoA <=> 1-Acyl-sn-glycerol 3-phosphate + Acyl-CoA (R02241, EC 2.3.1.51). Catalysed by 1-acyl-sn-glycerol-3-phosphate acyltransferase: HPIN_07090.
  1,2-Diacyl-sn-glycerol <=> Phosphatidate. ATP + 1,2-Diacyl-sn-glycerol <=> ADP + Phosphatidate (R02240, EC 2.7.1.107). Catalysed by diacylglycerol kinase (ATP): HPIN_03140.
  Phosphatidylcholine <=> (9Z,12Z,15Z)-Octadecatrienoic acid. Phosphatidylcholine + H2O <=> 1-Acyl-sn-glycero-3-phosphocholine + (9Z,12Z,15Z)-Octadecatrienoic acid (R07859, EC 3.1.1.4). Catalysed by phospholipase A1/A2: HPIN_04400.
  Phosphatidylcholine <=> (9Z,12Z,15Z)-Octadecatrienoic acid. Phosphatidylcholine + H2O <=> 2-Acyl-sn-glycero-3-phosphocholine + (9Z,12Z,15Z)-Octadecatrienoic acid (R07860, EC 3.1.1.32). Catalysed by phospholipase A1/A2: HPIN_04400.
  ADP <=> ATP. ATP + NDP <=> ADP + Nucleoside triphosphate (R00331, EC 2.7.4.6). Catalysed by nucleoside-diphosphate kinase: ndk (HPIN_05975).
  S-Adenosylmethioninamine + Putrescine <=> Spermidine. S-Adenosylmethioninamine + Putrescine <=> 5'-Methylthioadenosine + Spermidine (R01920, EC 2.5.1.16). Catalysed by spermidine synthase: speE (HPIN_02435).
  sn-Glycerol 3-phosphate <=> Glycerone phosphate. sn-Glycerol 3-phosphate + NAD+ <=> Glycerone phosphate + NADH + H+ (R00842, EC 1.1.1.94). Catalysed by glycerol-3-phosphate dehydrogenase (NAD(P)+): gpsA (HPIN_04910).
  sn-Glycerol 3-phosphate <=> Glycerone phosphate. sn-Glycerol 3-phosphate + NADP+ <=> Glycerone phosphate + NADPH + H+ (R00844, EC 1.1.1.94). Catalysed by glycerol-3-phosphate dehydrogenase (NAD(P)+): gpsA.
  sn-Glycerol 3-phosphate <=> 1-Acyl-sn-glycerol 3-phosphate. Acyl phosphate + sn-Glycerol 3-phosphate <=> 1-Acyl-sn-glycerol 3-phosphate + Orthophosphate (R12241, EC 2.3.1.275). Catalysed by acyl phosphate:glycerol-3-phosphate acyltransferase: HPIN_07565.
  D-Ribulose 5-phosphate <=> D-Xylulose 5-phosphate (R01529, EC 5.1.3.1). Catalysed by ribulose-phosphate 3-epimerase: HPIN_07360.
  2-Polyprenyl-6-methoxy-1,4-benzoquinone <=> 2-Polyprenyl-3-methyl-6-methoxy-1,4-benzoquinone. 2-Polyprenyl-6-methoxy-1,4-benzoquinone + S-Adenosyl-L-methionine <=> 2-Polyprenyl-3-methyl-6-methoxy-1,4-benzoquinone + S-Adenosyl-L-homocysteine (R08774). Catalysed by demethylmenaquinone methyltransferase / 2-methoxy-6-polyprenyl-1,4-benzoquinol methylase: ubiE.
  D-Fructose 1,6-bisphosphate <=> Glycerone phosphate + D-Glyceraldehyde 3-phosphate (R01068, EC 4.1.2.13). Catalysed by fructose-bisphosphate aldolase, class II: HPIN_00855.
  D-Glyceraldehyde 3-phosphate <=> Glycerone phosphate (R01015, EC 5.3.1.1). Catalysed by triosephosphate isomerase (TIM): tpiA (HPIN_06170).
  D-Glyceraldehyde 3-phosphate <=> 3-Phospho-D-glyceroyl phosphate. D-Glyceraldehyde 3-phosphate + Orthophosphate + NAD+ <=> 3-Phospho-D-glyceroyl phosphate + NADH + H+ (R01061, EC 1.2.1.12). Catalysed by glyceraldehyde 3-phosphate dehydrogenase (phosphorylating): HPIN_04690, HPIN_07080.
  D-Glyceraldehyde 3-phosphate + D-Fructose 6-phosphate <=> D-Erythrose 4-phosphate + D-Xylulose 5-phosphate. D-Fructose 6-phosphate + D-Glyceraldehyde 3-phosphate <=> D-Erythrose 4-phosphate + D-Xylulose 5-phosphate (R01067, EC 2.2.1.1). Catalysed by transketolase: HPIN_01650.
  D-Glyceraldehyde 3-phosphate + Sedoheptulose 7-phosphate <=> D-Xylulose 5-phosphate + D-Ribose 5-phosphate. Sedoheptulose 7-phosphate + D-Glyceraldehyde 3-phosphate <=> D-Ribose 5-phosphate + D-Xylulose 5-phosphate (R01641, EC 2.2.1.1). Catalysed by transketolase: HPIN_01650.
  D-Ribose 5-phosphate <=> 5-Phospho-alpha-D-ribose 1-diphosphate. ATP + D-Ribose 5-phosphate <=> AMP + 5-Phospho-alpha-D-ribose 1-diphosphate (R01049, EC 2.7.6.1). Catalysed by ribose-phosphate pyrophosphokinase: HPIN_02925.
  D-Ribose 5-phosphate <=> D-Ribulose 5-phosphate (R01056, EC 5.3.1.6). Catalysed by ribose 5-phosphate isomerase B: HPIN_04005.
  D-Glyceraldehyde 3-phosphate + Sedoheptulose 7-phosphate <=> D-Erythrose 4-phosphate + D-Fructose 6-phosphate. Sedoheptulose 7-phosphate + D-Glyceraldehyde 3-phosphate <=> D-Erythrose 4-phosphate + D-Fructose 6-phosphate (R08575, EC 2.2.1.2). Catalysed by transaldolase: HPIN_07635.
  D-Fructose 6-phosphate <=> D-Fructose 1,6-bisphosphate. D-Fructose 1,6-bisphosphate + H2O <=> D-Fructose 6-phosphate + Orthophosphate (R00762, EC 3.1.3.11). Catalysed by fructose-1,6-bisphosphatase I: HPIN_07355.
  Indole <=> L-Tryptophan. L-Serine + Indole <=> L-Tryptophan + H2O (R00674, EC 4.2.1.20). Catalysed by tryptophan synthase alpha chain: trpA; tryptophan synthase beta chain: HPIN_06740.
  L-Arginine <=> Urea + L-Ornithine. L-Arginine + H2O <=> L-Ornithine + Urea (R00551, EC 3.5.3.1). Catalysed by arginase: HPIN_07415.
  L-Arginine <=> Agmatine. L-Arginine <=> Agmatine + CO2 (R00566, EC 4.1.1.19). Catalysed by arginine decarboxylase: HPIN_05085.
  Agmatine <=> N-Carbamoylputrescine. Agmatine + H2O <=> N-Carbamoylputrescine + Ammonia (R01416, EC 3.5.3.12). Catalysed by agmatine deiminase: HPIN_00220.
  Agmatine <=> N1-[(S)-3-amino-3-carboxypropyl]agmatine. N1-[(S)-3-amino-3-carboxypropyl]agmatine + NADP+ + H2O <=> Agmatine + L-Aspartate 4-semialdehyde + NADPH + H+ (R13291, EC 1.5.1.55). Catalysed by carboxyaminopropylagmatine dehydrogenase: HPIN_07575.
  N1-[(S)-3-amino-3-carboxypropyl]agmatine <=> N1-(3-Aminopropyl)agmatine. N1-[(S)-3-amino-3-carboxypropyl]agmatine <=> N1-(3-Aminopropyl)agmatine + CO2 (R13284, EC 4.1.1.127). Catalysed by carboxyaminopropylagmatine decarboxylase: HPIN_00090.
  Prephenate <=> 3-(4-Hydroxyphenyl)pyruvate. Prephenate + NAD+ <=> 3-(4-Hydroxyphenyl)pyruvate + CO2 + NADH + H+ (R01728, EC 1.3.1.12). Catalysed by prephenate dehydrogenase: HPIN_07250.
  Isocitrate <=> Oxalosuccinate. Isocitrate + NADP+ <=> Oxalosuccinate + NADPH + H+ (R01899, EC 1.1.1.42). Catalysed by isocitrate dehydrogenase: HPIN_00120.
  Oxalosuccinate <=> 2-Oxoglutarate. Oxalosuccinate <=> 2-Oxoglutarate + CO2 (R00268, EC 1.1.1.42). Catalysed by isocitrate dehydrogenase: HPIN_00120.
  (S)-Malate <=> Oxaloacetate. (S)-Malate + Quinone <=> Oxaloacetate + Hydroquinone (R00361, EC 1.1.5.4). Catalysed by malate dehydrogenase (quinone): HPIN_00405.
  (S)-Malate <=> Fumarate. (S)-Malate <=> Fumarate + H2O (R01082, EC 4.2.1.2). Catalysed by fumarate hydratase, class II: fumC (HPIN_06970).
  D-Glucose 1-phosphate <=> alpha-D-Glucose 6-phosphate (R00959, EC 5.4.2.2). Catalysed by phosphomannomutase / phosphoglucomutase: HPIN_06730.
  alpha-D-Glucose 6-phosphate <=> beta-D-Glucose 6-phosphate (R02739, EC 5.3.1.9). Catalysed by glucose-6-phosphate isomerase: pgi (HPIN_05800).
  beta-D-Glucose 6-phosphate <=> D-Glucono-1,5-lactone 6-phosphate. beta-D-Glucose 6-phosphate + NADP+ <=> D-Glucono-1,5-lactone 6-phosphate + NADPH + H+ (R02736, EC 1.1.1.363, 1.1.1.49). Catalysed by glucose-6-phosphate 1-dehydrogenase: HPIN_05430.
  D-Glucono-1,5-lactone 6-phosphate <=> 6-Phospho-D-gluconate. D-Glucono-1,5-lactone 6-phosphate + H2O <=> 6-Phospho-D-gluconate (R02035, EC 3.1.1.31). Catalysed by 6-phosphogluconolactonase: HPIN_05435.
  beta-D-Glucose 6-phosphate <=> D-Glucono-1,5-lactone 6-phosphate. beta-D-Glucose 6-phosphate + NAD+ <=> D-Glucono-1,5-lactone 6-phosphate + NADH + H+ (R10907, EC 1.1.1.363). Catalysed by glucose-6-phosphate 1-dehydrogenase: HPIN_05430.
  alpha-D-Glucose 6-phosphate <=> beta-D-Fructose 6-phosphate (R02740, EC 5.3.1.9). Catalysed by glucose-6-phosphate isomerase: pgi.
  alpha-D-Glucose 6-phosphate <=> D-Fructose 6-phosphate (R13199, EC 5.3.1.9). Catalysed by glucose-6-phosphate isomerase: pgi.
  D-Glucose 1-phosphate <=> D-Glucose 6-phosphate (R08639, EC 5.4.2.2). Catalysed by phosphomannomutase / phosphoglucomutase: HPIN_06730.
  D-Glucose 6-phosphate <=> D-Glucose. ATP + D-Glucose <=> ADP + D-Glucose 6-phosphate (R00299, EC 2.7.1.2). Catalysed by glucokinase: glk (HPIN_05440).
  D-Glucose 6-phosphate <=> D-Fructose 6-phosphate (R00771, EC 5.3.1.9). Catalysed by glucose-6-phosphate isomerase: pgi.
  Succinate <=> Fumarate. Quinone + Succinate <=> Hydroquinone + Fumarate (R02164, EC 1.3.5.1). Catalysed by succinate dehydrogenase flavoprotein subunit: HPIN_06180; succinate dehydrogenase iron-sulfur subunit: frdB (HPIN_06185); succinate dehydrogenase subunit C: HPIN_06175.
  Fe-coproporphyrin III <=> Coproporphyrin III. Fe-coproporphyrin III + 2 H+ <=> Coproporphyrin III + Fe2+ (R11329, EC 4.99.1.9). Catalysed by protoporphyrin/coproporphyrin ferrochelatase: hemH.
  Aminofructose 6-phosphate <=> Iminoerythrose 4-phosphate. Aminofructose 6-phosphate + D-Ribose 5-phosphate <=> Iminoerythrose 4-phosphate + Sedoheptulose 7-phosphate (R06590, EC 2.2.1.1). Catalysed by transketolase: HPIN_01650.
  AMP <=> ADP. ATP + AMP <=> 2 ADP (R00127, EC 2.7.4.3). Catalysed by adenylate kinase: adk (HPIN_03575).
  IMP <=> Xanthosine 5'-phosphate. IMP + NAD+ + H2O <=> Xanthosine 5'-phosphate + NADH + H+ (R01130, EC 1.1.1.205). Catalysed by IMP dehydrogenase: HPIN_02450.
  Xanthosine 5'-phosphate <=> Xanthine. Xanthosine 5'-phosphate + Diphosphate <=> Xanthine + 5-Phospho-alpha-D-ribose 1-diphosphate (R02142, EC 2.4.2.22). Catalysed by xanthine phosphoribosyltransferase: HPIN_02960.
  Xanthosine 5'-phosphate <=> Xanthosine. Xanthosine 5'-phosphate + H2O <=> Xanthosine + Orthophosphate (R02719, EC 3.1.3.5). Catalysed by 5'/3'-nucleotidase: surE (HPIN_04735).
  Xanthosine <=> Xanthine. Xanthosine + Orthophosphate <=> Xanthine + alpha-D-Ribose 1-phosphate (R02297, EC 2.4.2.1). Catalysed by purine-nucleoside phosphorylase: HPIN_05875.
  L-Asparagine <=> L-Aspartate. L-Asparagine + H2O <=> L-Aspartate + Ammonia (R00485, EC 3.5.1.1). Catalysed by L-asparaginase: HPIN_03025.
  Ethanol <=> Acetaldehyde. Ethanol + NADP+ <=> Acetaldehyde + NADPH + H+ (R00746, EC 1.1.1.2). Catalysed by alcohol dehydrogenase (NADP+): HPIN_05445.
  L-Leucine <=> 4-Methyl-2-oxopentanoate. L-Leucine + 2-Oxoglutarate <=> 4-Methyl-2-oxopentanoate + L-Glutamate (R01090, EC 2.6.1.42). Catalysed by branched-chain amino acid aminotransferase: HPIN_07770.
  beta-D-Glucose <=> beta-D-Glucose 6-phosphate. ATP + beta-D-Glucose <=> ADP + beta-D-Glucose 6-phosphate (R01600, EC 2.7.1.2). Catalysed by glucokinase: glk.
  Apo-[acyl-carrier protein] <=> Acyl-carrier protein. CoA + Apo-[acyl-carrier protein] <=> Adenosine 3',5'-bisphosphate + Acyl-carrier protein (R01625, EC 2.7.8.7). Catalysed by holo-[acyl-carrier protein] synthase: acpS (HPIN_02560).
  alpha-D-Glucose <=> alpha-D-Glucose 6-phosphate. ATP + alpha-D-Glucose <=> ADP + alpha-D-Glucose 6-phosphate (R01786, EC 2.7.1.2). Catalysed by glucokinase: glk.
  5-Phosphoribosylamine <=> 5'-Phosphoribosylglycinamide. ATP + 5-Phosphoribosylamine + Glycine <=> ADP + Orthophosphate + 5'-Phosphoribosylglycinamide (R04144, EC 6.3.4.13). Catalysed by phosphoribosylamine---glycine ligase: HPIN_06410.
  1-(5'-Phosphoribosyl)-5-amino-4-(N-succinocarboxamide)-imidazole <=> 1-(5'-Phosphoribosyl)-5-amino-4-imidazolecarboxamide. 1-(5'-Phosphoribosyl)-5-amino-4-(N-succinocarboxamide)-imidazole <=> Fumarate + 1-(5'-Phosphoribosyl)-5-amino-4-imidazolecarboxamide (R04559, EC 4.3.2.2). Catalysed by adenylosuccinate lyase: HPIN_05495.
  2-Octaprenyl-6-methoxy-1,4-benzoquinone <=> 2-Octaprenyl-3-methyl-6-methoxy-1,4-benzoquinone. 2-Octaprenyl-6-methoxy-1,4-benzoquinone + S-Adenosyl-L-methionine <=> 2-Octaprenyl-3-methyl-6-methoxy-1,4-benzoquinone + S-Adenosyl-L-homocysteine (R04990). Catalysed by demethylmenaquinone methyltransferase / 2-methoxy-6-polyprenyl-1,4-benzoquinol methylase: ubiE.
  UDP-glucose <=> D-Glucose 1-phosphate. UTP + D-Glucose 1-phosphate <=> Diphosphate + UDP-glucose (R00289, EC 2.7.7.9). Catalysed by UTP--glucose-1-phosphate uridylyltransferase: HPIN_03410.

Other genes on the map:
  HPIN_05960: putative glycerol-3-phosphate acyltransferase PlsX [K03621; EC 2.3.1.274]
  HPIN_02840: carbon-nitrogen hydrolase [K12251; EC 3.5.1.53]

Name of this pathway: Biosynthesis of secondary metabolites - Helicobacter pylori India7
KEGG pathway hpn01110

Modules complete in this genome:
  Cysteine biosynthesis, serine => cysteine (M00021)
  Shikimate pathway, phosphoenolpyruvate + erythrose-4P => chorismate (M00022)
  Tryptophan biosynthesis, chorismate => tryptophan (M00023)
  Threonine biosynthesis, aspartate => homoserine => threonine (M00018)
  Heme biosynthesis, plants and bacteria, glutamate => heme (M00121)
